PHAs Metabolism in an organism or community that the file does not name
Subsystem of SRR9275534.asm1 (Gibbons-Lab/2021_microbiome_course_data), a genome-scale metabolic model of an organism or community that the file does not name. It holds 94 reactions and 3 genes.
The model file names no subsystems; reactions are grouped by the subsystem or pathway that their identifiers have in BiGG, VMH, KEGG or MetaCyc, so a group may be only a fragment of its pathway.

- (R)-3-Hydroxyoctanoyl-[acyl-carrier protein] + CoA <=> Acyl carrier protein + (R)-Hydroxyoctanoyl-CoA in the cytosol. 3 Hydroxyacyl ACPCoA Transacylase, no gene assigned. MetaNetX MNXR94875.
- (R)-Hydroxyoctanoyl-CoA <=> H2O + Trans-Oct-2-enoyl-CoA in the cytosol. 3 hydroxyacyl Coa dehydratase   3R  3 hydroxyoctanoyl CoA, encoded by k141_296_46.
- (R)-Hydroxyoctanoyl-CoA + H2O => 3 hydroxyoctanoic acid + CoA + H+ in the cytosol. R hydroxy acyl CoA thioesterase  C80, no gene assigned.
- 3 hydroxyoctanoic acid + ATP + CoA => (R)-Hydroxyoctanoyl-CoA + AMP + Diphosphate in the cytosol. R 3 Hydroxyacid Acyl CoA Synthetase  C80, encoded by k141_49_5.
- 3-Oxooctanoyl-CoA + H+ + NADPH <=> (R)-Hydroxyoctanoyl-CoA + NADP+ in the cytosol. 3R  3 Hydroxyacyl CoANADP oxidoreductase (EC 1.1.1.36), encoded by k141_297_2. MetaNetX MNXR104024.
- ATP + (R)-3-Hydroxybutanoate + CoA => (R)-3-Hydroxybutyryl-CoA + AMP + Diphosphate in the cytosol. R 3 Hydroxyacid Acyl CoA Synthetase  C40, encoded by k141_49_5.
- 3-Oxodecanoyl-CoA + H+ + NADPH <=> (R)-Hydroxydecanoyl-CoA + NADP+ in the cytosol. 3R  3 Hydroxyacyl CoANADP oxidoreductase (EC 1.1.1.36), encoded by k141_297_2. MetaNetX MNXR104020.
- (R)-Hydroxydecanoyl-CoA <=> Trans-Dec-2-enoyl-CoA + H2O in the cytosol. 3 hydroxyacyl Coa dehydratase   3R  3 hydroxydecanoyl CoA, encoded by k141_296_46.
- (R)-Hydroxydecanoyl-CoA + H2O => 3 hydroxydecanoic acid + CoA + H+ in the cytosol. R hydroxy acyl CoA thioesterase  C100, no gene assigned.
- 3 hydroxydecanoic acid + ATP + CoA => (R)-Hydroxydecanoyl-CoA + AMP + Diphosphate in the cytosol. R 3 Hydroxyacid Acyl CoA Synthetase  C100, encoded by k141_49_5.
- 3-Oxododecanoyl-CoA + H+ + NADPH <=> (R)-3-Hydroxydodecanoyl-CoA + NADP+ in the cytosol. R  Hydroxyacyl CoANADP oxidoreductase, encoded by k141_297_2. Rhea 45848, 45849; MetaNetX MNXR104021.
- (R)-3-Hydroxydodecanoyl-CoA <=> Trans-Dodec-2-enoyl-CoA + H2O in the cytosol. 3 hydroxyacyl Coa dehydratase   3R  3 hydroxydodecanoyl CoA, encoded by k141_296_46.
- (R)-3-Hydroxydodecanoyl-CoA + H2O => 3 Hydroxydodecanoic acid + CoA + H+ in the cytosol. R hydroxy acyl CoA thioesterase  C120, no gene assigned.
- 3 Hydroxydodecanoic acid + ATP + CoA => (R)-3-Hydroxydodecanoyl-CoA + AMP + Diphosphate in the cytosol. R 3 Hydroxyacid Acyl CoA Synthetase  C120, encoded by k141_49_5.
- 3 oxo 5Z dodedecenyl CoA + H+ + NADPH <=> (R)-Hydroxydodecanoyl-5-en-CoA + NADP+ in the cytosol. R  Hydroxyacyl CoANADP oxidoreductase, encoded by k141_297_2.
- (R)-Hydroxydodecanoyl-5-en-CoA <=> Trans cis dodedeca 2 5 dienoyl CoA + H2O in the cytosol. 3 hydroxyacyl Coa dehydratase   3R  3 hydroxy  5Z  dodedecenyl CoA, encoded by k141_296_46.
- (R)-Hydroxydodecanoyl-5-en-CoA + H2O => 3 Hydroxydodecanoic 5 en acid + CoA + H+ in the cytosol. R hydroxy acyl CoA thioesterase  C121, no gene assigned.
- 3 Hydroxydodecanoic 5 en acid + ATP + CoA => (R)-Hydroxydodecanoyl-5-en-CoA + AMP + Diphosphate in the cytosol. R 3 Hydroxyacid Acyl CoA Synthetase  C121, encoded by k141_49_5.
- 3 oxo 6Z dodedecenyl CoA + H+ + NADPH <=> 3 hydroxy 6Z dodedecenyl CoA + NADP+ in the cytosol. R  Hydroxyacyl CoANADP oxidoreductase, encoded by k141_297_2.
- 3 hydroxy 6Z dodedecenyl CoA <=> Trans cis dodedec 2 6 dienoyl CoA + H2O in the cytosol. 3 hydroxyacyl Coa dehydratase   R  3 hydroxy  6Z  dodedecenyl CoA, encoded by k141_296_46.
- 3 hydroxy 6Z dodedecenyl CoA + H2O => 3 Hydroxydodecanoic 6 en acid + CoA + H+ in the cytosol. R hydroxy acyl CoA thioesterase  C121d6, no gene assigned.
- 3 Hydroxydodecanoic 6 en acid + ATP + CoA => 3 hydroxy 6Z dodedecenyl CoA + AMP + Diphosphate in the cytosol. R 3 Hydroxyacid Acyl CoA Synthetase  C121d6, encoded by k141_49_5.
- 3-Oxotetradecanoyl-CoA + H+ + NADPH <=> (R)-3-hydroxytetradecanoyl-coa + NADP+ in the cytosol. 3R  3 Hydroxyacyl CoANADP oxidoreductase (EC 1.1.1.36), encoded by k141_297_2. MetaNetX MNXR104022.
- (R)-3-hydroxytetradecanoyl-coa <=> H2O + Trans-Tetradec-2-enoyl-CoA in the cytosol. 3 hydroxyacyl Coa dehydratase   3R  3 hydroxytetradecanoyl CoA, encoded by k141_296_46.
- (R)-3-hydroxytetradecanoyl-coa + H2O => 3 Hydroxytetradecanoic acid + CoA + H+ in the cytosol. R hydroxy acyl CoA thioesterase  C140, no gene assigned.
- 3 Hydroxytetradecanoic acid + ATP + CoA => (R)-3-hydroxytetradecanoyl-coa + AMP + Diphosphate in the cytosol. R 3 Hydroxyacid Acyl CoA Synthetase  C140, encoded by k141_49_5.
- 3 oxo 5Z tetradecenyl CoA + H+ + NADPH <=> 3 hydroxy 5Z tetradecenyl CoA + NADP+ in the cytosol. R  Hydroxyacyl CoANADP oxidoreductase, encoded by k141_297_2.
- 3 hydroxy 5Z tetradecenyl CoA <=> H2O + Trans cis tetradeca 2 5 dienoyl CoA in the cytosol. 3 hydroxyacyl Coa dehydratase   3R  3 hydroxy  5Z  tetradecenyl CoA, encoded by k141_296_46.
- 3 hydroxy 5Z tetradecenyl CoA + H2O => 3 hydroxy 5Z tetradecenic acid + CoA + H+ in the cytosol. R hydroxy acyl CoA thioesterase  C141, no gene assigned.
- 3 hydroxy 5Z tetradecenic acid + ATP + CoA => 3 hydroxy 5Z tetradecenyl CoA + AMP + Diphosphate in the cytosol. R 3 Hydroxyacid Acyl CoA Synthetase  C141, encoded by k141_49_5.
- 3 oxo 7Z tetradecenyl CoA + H+ + NADPH <=> (R)-3-hydroxy-cis-myristol-7-eoyl-CoA + NADP+ in the cytosol. R  Hydroxyacyl CoANADP oxidoreductase, encoded by k141_297_2.
- (R)-3-hydroxy-cis-myristol-7-eoyl-CoA <=> H2O + Trans cis tetradeca 2 7 dienoyl CoA in the cytosol. 3 hydroxyacyl Coa dehydratase   3R  3 hydroxy  7Z  tetradecenyl CoA, encoded by k141_296_46.
- (R)-3-hydroxy-cis-myristol-7-eoyl-CoA + H2O => 3 hydroxy cis myristol 7 en + CoA + H+ in the cytosol. R hydroxy acyl CoA thioesterase  C141, no gene assigned.
- 3 hydroxy cis myristol 7 en + ATP + CoA => (R)-3-hydroxy-cis-myristol-7-eoyl-CoA + AMP + Diphosphate in the cytosol. R 3 Hydroxyacid Acyl CoA Synthetase  C141, encoded by k141_49_5.
- 3 oxo 5Z 8Z tetradec dienyl CoA + H+ + NADPH <=> 3 hydroxy 5Z 8Z tetradecedienyl CoA + NADP+ in the cytosol. R  Hydroxyacyl CoANADP oxidoreductase, encoded by k141_297_2.
- 3 hydroxy 5Z 8Z tetradecedienyl CoA <=> H2O + Trans cis cis tetradec 2 5 8 trienoyl CoA in the cytosol. 3 hydroxyacyl Coa dehydratase   3R  3 hydroxy 5Z 8Z  tetradecedienyl CoA, encoded by k141_296_46.
- 3 hydroxy 5Z 8Z tetradecedienyl CoA + H2O => 3 hydroxy 5Z 8Z tetradecedienic acid + CoA + H+ in the cytosol. R hydroxy acyl CoA thioesterase  C142, no gene assigned.
- 3 hydroxy 5Z 8Z tetradecedienic acid + ATP + CoA => 3 hydroxy 5Z 8Z tetradecedienyl CoA + AMP + Diphosphate in the cytosol. R 3 Hydroxyacid Acyl CoA Synthetase  C142, encoded by k141_49_5.
- 3-Oxohexanoyl-CoA + H+ + NADPH <=> (R)-Hydroxyhexanoyl-CoA + NADP+ in the cytosol. 3R  3 Hydroxyacyl CoANADP oxidoreductase (EC 1.1.1.36), encoded by k141_297_2. MetaNetX MNXR104023.
- (R)-Hydroxyhexanoyl-CoA <=> H2O + Trans-Hex-2-enoyl-CoA in the cytosol. 3 hydroxyacyl Coa dehydratase   3R  3 hydroxyhexanoyl CoA, encoded by k141_296_46.
- (R)-Hydroxyhexanoyl-CoA + H2O => 3 hydroxyhexanoic acid + CoA + H+ in the cytosol. R hydroxy acyl CoA thioesterase  C60, no gene assigned.
- 3 hydroxyhexanoic acid + ATP + CoA => (R)-Hydroxyhexanoyl-CoA + AMP + Diphosphate in the cytosol. R 3 Hydroxyacid Acyl CoA Synthetase  C60, encoded by k141_49_5.
- 3 oxoheptanoyl CoA + H+ + NADPH <=> 3 Hydroxyheptanoyl CoA + NADP+ in the cytosol. 3R  3 Hydroxyacyl CoANADP oxidoreductase, encoded by k141_297_2.
- 3 Hydroxyheptanoyl CoA <=> H2O + Hep 2 enoyl CoA in the cytosol. 3 hydroxyacyl Coa dehydratase   3R  3 hydroxyheptanoyl CoA, encoded by k141_296_46.
- 3 Hydroxyheptanoyl CoA + H2O => 3 hydroxyheptanoic acid + CoA + H+ in the cytosol. R hydroxy acyl CoA thioesterase  C70, no gene assigned.
- 3 hydroxyheptanoic acid + ATP + CoA => 3 Hydroxyheptanoyl CoA + AMP + Diphosphate in the cytosol. R 3 Hydroxyacid Acyl CoA Synthetase  C70, encoded by k141_49_5.
- 3 Oxononanoyl CoA + H+ + NADPH <=> 3 Hydroxynonanoyl CoA + NADP+ in the cytosol. 3R  3 Hydroxyacyl CoANADP oxidoreductase, encoded by k141_297_2.
- 3 Hydroxynonanoyl CoA <=> H2O + Nona 2 enoyl CoA in the cytosol. 3 hydroxyacyl Coa dehydratase   3R  3 hydroxynonanoyl CoA, encoded by k141_296_46.
- 3 Hydroxynonanoyl CoA + H2O => 3 hydroxynonanoic acid + CoA + H+ in the cytosol. R hydroxy acyl CoA thioesterase  C90, no gene assigned.
- 3 hydroxynonanoic acid + ATP + CoA => 3 Hydroxynonanoyl CoA + AMP + Diphosphate in the cytosol. R 3 Hydroxyacid Acyl CoA Synthetase  C90, encoded by k141_49_5.
- 3 Oxophenyldecanoyl CoA + H+ + NADPH <=> 3 Hydroxyphenyldecanoyl CoA + NADP+ in the cytosol. R  Hydroxyacyl CoANADP oxidoreductase, encoded by k141_297_2.
- 3 Hydroxyphenyldecanoyl CoA <=> H2O + Phenyl deca 2 enoyl CoA in the cytosol. 3 hydroxyacyl Coa dehydratase   3R  3 hydroxyphenyldecanoyl CoA, encoded by k141_296_46.
- 3 Hydroxyphenyldecanoyl CoA + H2O => 3 Hydroxy 10 phenyldecanoic acid + CoA + H+ in the cytosol. R hydroxy phenyl acyl CoA thioesterase  Phenyl C100, no gene assigned.
- 3 Hydroxy 10 phenyldecanoic acid + ATP + CoA => 3 Hydroxyphenyldecanoyl CoA + AMP + Diphosphate in the cytosol. R 3 Hydroxyacid Acyl CoA Synthetase  Phenyl C100, encoded by k141_49_5.
- 3 Oxophenylbutanoyl CoA + H+ + NADPH <=> 3 Hydroxyphenylbutanoyl CoA + NADP+ in the cytosol. R  Hydroxyacyl CoANADP oxidoreductase, encoded by k141_297_2.
- 3 Hydroxyphenylbutanoyl CoA <=> H2O + 4 Phenyl but 2 enoyl CoA in the cytosol. 3 hydroxyacyl Coa dehydratase   3R  3 hydroxyphenylbutanoyl CoA, encoded by k141_296_46.
- 3 Hydroxyphenylbutanoyl CoA + H2O => 3 Hydroxyphenylbutanoic acid + CoA + H+ in the cytosol. R hydroxy phenyl acyl CoA thioesterase  Phenyl C40, no gene assigned.
- 3 Hydroxyphenylbutanoic acid + ATP + CoA => 3 Hydroxyphenylbutanoyl CoA + AMP + Diphosphate in the cytosol. R 3 Hydroxyacid Acyl CoA Synthetase  Phenyl C40, encoded by k141_49_5.
- 3 Oxophenylpentanoyl CoA + H+ + NADPH <=> 3 Hydroxyphenylpentanoyl CoA + NADP+ in the cytosol. R  Hydroxyacyl CoANADP oxidoreductase, encoded by k141_297_2.
- 3 Hydroxyphenylpentanoyl CoA <=> H2O + Phenyl pent 2 enoyl CoA in the cytosol. 3 hydroxyacyl Coa dehydratase   3R  3 hydroxyphenylpentanoyl CoA, encoded by k141_296_46.
- 3 Hydroxyphenylpentanoyl CoA + H2O => 3 Hydroxy 5 phenylpentanoic acic + CoA + H+ in the cytosol. R hydroxy phenyl acyl CoA thioesterase  Phenyl C50, no gene assigned.
- 3 Hydroxy 5 phenylpentanoic acic + ATP + CoA => 3 Hydroxyphenylpentanoyl CoA + AMP + Diphosphate in the cytosol. R 3 Hydroxyacid Acyl CoA Synthetase  Phenyl C50, encoded by k141_49_5.
- 3 Oxophenylhexanoyl CoA + H+ + NADPH <=> 3 Hydroxyphenylhexanoyl CoA + NADP+ in the cytosol. R  Hydroxyacyl CoANADP oxidoreductase, encoded by k141_297_2.
- 3 Hydroxyphenylhexanoyl CoA <=> H2O + Phenyl hexa 2 enoyl CoA in the cytosol. 3 hydroxyacyl Coa dehydratase   3R  3 hydroxyphenylhexanoyl CoA, encoded by k141_296_46.
- 3 Hydroxyphenylhexanoyl CoA + H2O => 3 Hydroxy 6 phenylhexanoic acid + CoA + H+ in the cytosol. R hydroxy phenyl acyl CoA thioesterase  Phenyl C60, no gene assigned.
- 3 Hydroxy 6 phenylhexanoic acid + ATP + CoA => 3 Hydroxyphenylhexanoyl CoA + AMP + Diphosphate in the cytosol. R 3 Hydroxyacid Acyl CoA Synthetase  Phenyl C60, encoded by k141_49_5.
- 3 Oxophenylheptanoyl CoA + H+ + NADPH <=> 3 Hydroxyphenylheptanoyl CoA + NADP+ in the cytosol. R  Hydroxyacyl CoANADP oxidoreductase, encoded by k141_297_2.
- 3 Hydroxyphenylheptanoyl CoA <=> H2O + Phenyl hepta 2 enoyl CoA in the cytosol. 3 hydroxyacyl Coa dehydratase   3R  3 hydroxyphenylheptanoyl CoA, encoded by k141_296_46.
- 3 Hydroxyphenylheptanoyl CoA + H2O => 3 Hydroxy 7 phenylheptanoic acid + CoA + H+ in the cytosol. R hydroxy phenyl acyl CoA thioesterase  Phenyl C70, no gene assigned.
- 3 Hydroxy 7 phenylheptanoic acid + ATP + CoA => 3 Hydroxyphenylheptanoyl CoA + AMP + Diphosphate in the cytosol. R 3 Hydroxyacid Acyl CoA Synthetase  Phenyl C70, encoded by k141_49_5.
- 3 Oxophenyloctanoyl CoA + H+ + NADPH <=> 3 Hydroxyphenyloctanoyl CoA + NADP+ in the cytosol. R  Hydroxyacyl CoANADP oxidoreductase, encoded by k141_297_2.
- 3 Hydroxyphenyloctanoyl CoA <=> H2O + Phenyl octa 2 enoyl CoA in the cytosol. 3 hydroxyacyl Coa dehydratase   3R  3 hydroxyphenyloctanoyl CoA, encoded by k141_296_46.
- 3 Hydroxyphenyloctanoyl CoA + H2O => 3 Hydroxy 8 phenyloctanoic acid + CoA + H+ in the cytosol. R hydroxy phenyl acyl CoA thioesterase  Phenyl C80, no gene assigned.
- 3 Hydroxy 8 phenyloctanoic acid + ATP + CoA => 3 Hydroxyphenyloctanoyl CoA + AMP + Diphosphate in the cytosol. R 3 Hydroxyacid Acyl CoA Synthetase  Phenyl C80, encoded by k141_49_5.
- 3 Oxophenylnonanoyl CoA + H+ + NADPH <=> 3 Hydroxyphenylnonanoyl CoA + NADP+ in the cytosol. R  Hydroxyacyl CoANADP oxidoreductase, encoded by k141_297_2.
- 3 Hydroxyphenylnonanoyl CoA <=> H2O + Phenyl nona 2 enoyl CoA in the cytosol. 3 hydroxyacyl Coa dehydratase   3R  3 hydroxyphenylnonanoyl CoA, encoded by k141_296_46.
- 3 Hydroxyphenylnonanoyl CoA + H2O => 3 Hydroxy 9 phenylnonanoic acid + CoA + H+ in the cytosol. R hydroxy phenyl acyl CoA thioesterase  Phenyl C90, no gene assigned.
- 3 Hydroxy 9 phenylnonanoic acid + ATP + CoA => 3 Hydroxyphenylnonanoyl CoA + AMP + Diphosphate in the cytosol. R 3 Hydroxyacid Acyl CoA Synthetase  Phenyl C90, encoded by k141_49_5.
- 3 Oxo 6 acetylthiohexanoyl CoA + H+ + NADPH <=> 3 Hydroxy 6 acetylthiohexanoyl CoA + NADP+ in the cytosol. R  Hydroxyacyl CoANADP oxidoreductase, encoded by k141_297_2.
- 3 Hydroxy 6 acetylthiohexanoyl CoA <=> 6 acetylthiohex 2 enoyl CoA + H2O in the cytosol. 3 hydroxyacyl Coa dehydratase   3R  3 hydroxy 6 acetylthiohexanoyl CoA, encoded by k141_296_46.
- 3 Hydroxy 6 acetylthiohexanoyl CoA + H2O => 3 Hydroxy 6acetylthiohexanoic acid + CoA + H+ in the cytosol. R hydroxy acetylthio acyl CoA thioesterase  Acetylthio C60, no gene assigned.
- 3 Hydroxy 6acetylthiohexanoic acid + ATP + CoA => 3 Hydroxy 6 acetylthiohexanoyl CoA + AMP + Diphosphate in the cytosol. R 3 Hydroxyacid Acyl CoA Synthetase  Acetylthio C60, encoded by k141_49_5.
- 3 Hydroxy 4Z decenic acid + ATP + CoA => 3 Hydroxy 4Z decenoyl CoA + AMP + Diphosphate in the cytosol. R 3 Hydroxyacid Acyl CoA Synthetase  C101, encoded by k141_49_5.
- 3 Hydroxy 4Z decenoyl CoA <=> 2 trans 4 cis decadienoyl CoA + H2O in the cytosol. 3 hydroxyacyl Coa dehydratase   R  3 hydroxy  4Z  decenyl CoA, encoded by k141_296_46.
- 3 Hydroxy 4Z decenoyl CoA + H2O => 3 Hydroxy 4Z decenic acid + CoA + H+ in the cytosol. R hydroxy phenyl acyl CoA thioesterase  C101, no gene assigned.
- 3 Hydroxyhexadecanoic acid + ATP + CoA => 3 Hydroxyhexadecanoyl CoA + AMP + Diphosphate in the cytosol. R 3 Hydroxyacid Acyl CoA Synthetase  C160, encoded by k141_49_5.
- 3 Hydroxyhexadecanoyl CoA <=> H2O + Trans-Hexadec-2-enoyl-CoA in the cytosol. 3 hydroxyacyl Coa dehydratase   3R  3 hydroxyhexadecanoyl CoA, encoded by k141_296_46.
- 3 Hydroxyhexadecanoyl CoA + H2O => 3 Hydroxyhexadecanoic acid + CoA + H+ in the cytosol. R hydroxy acyl CoA thioesterase  C160, no gene assigned.
- 3 Hydroxypentanoic acid + ATP + CoA => 3 Hydroxpypentoyl CoA + AMP + Diphosphate in the cytosol. R 3 Hydroxyacid Acyl CoA Synthetase  C50, encoded by k141_49_5.
- 3 Hydroxpypentoyl CoA <=> H2O + Pent-2-enoyl-CoA in the cytosol. 3 hydroxyacyl Coa dehydratase   3R  3 hydroxypentanoyl CoA, encoded by k141_296_46.
- 3 Hydroxpypentoyl CoA + H2O => 3 Hydroxypentanoic acid + CoA + H+ in the cytosol. R hydroxy acyl CoA thioesterase  C50, no gene assigned.
- 3 Hydroxy 4 acetylthiobutanoic acid + ATP + CoA => 3 Hydroxy 4 acetylthiobutanyl CoA + AMP + Diphosphate in the cytosol. R 3 Hydroxyacid Acyl CoA Synthetase  Acetylthio C40, encoded by k141_49_5.
- 3 Hydroxy 4 acetylthiobutanyl CoA <=> 4 acetylthiobut 2 enoyl CoA + H2O in the cytosol. 3 hydroxyacyl Coa dehydratase   3R  3 hydroxy 4 acetylthiobutanoyl CoA, encoded by k141_296_46.
- 3 Hydroxy 4 acetylthiobutanyl CoA + H2O => 3 Hydroxy 4 acetylthiobutanoic acid + CoA + H+ in the cytosol. R hydroxy acetylthio acyl CoA thioesterase  Acetylthio C40, no gene assigned.